AGORA2 Escherichia coli KTE183: Bile acid metabolism
Organism: Escherichia coli KTE183
6 reactions and 2 genes.

reaction | equation | compartment | EC | gene rule | PMID
7AHSDH: 7-alpha-hydroxysteroid dehydrogenase | Cholate + Nicotinamide adenine dinucleotide <-> 3alpha,12alpha-Dihydroxy-7-oxo-5beta-cholanate + proton + Nicotinamide adenine dinucleotide - reduced | cytosol | - | - | -
7AHSDHepp: 7-alpha hydroxysteroid dehydrogenase, NAD+ dependent, cholate specific, periplasmatic | Cholate [periplasm] + Nicotinamide adenine dinucleotide [cytosol] <-> 3alpha,12alpha-Dihydroxy-7-oxo-5beta-cholanate [periplasm] + proton [cytosol] + Nicotinamide adenine dinucleotide - reduced [cytosol] | several | - | - | -
CDCA7aHSDHepp: 7-alpha hydroxysteroid dehydrogenase, NAD+ dependent, chenodeoxycholate specific, periplasmatic | chenodeoxycholate [periplasm] + Nicotinamide adenine dinucleotide [cytosol] <-> 7-Dehydrochenodeoxycholate [periplasm] + proton [cytosol] + Nicotinamide adenine dinucleotide - reduced [cytosol] | several | - | - | -
GDCABSHepp: Glycodeoxycholate hydrolysis by bile salt hydrolase (EC 3.5.1.24), periplasmatic | Glycodeoxycholic Acid + Water -> deoxycholic acid + Glycine + proton | periplasm | - | - | -
HC01459OR: rxn03289 | 3alpha,7alpha,12alpha,24-Tetrahydroxy-5beta-cholestanoyl-CoA + Nicotinamide adenine dinucleotide <-> 3alpha,7alpha,12alpha-trihydroxy-24-oxo-5beta-cholestan-26-oyl-CoA(4-) + proton + Nicotinamide adenine dinucleotide - reduced | cytosol | - | A13C_RS16570 or A13C_RS08530 | -
TDCABSHepp: Taurodeoxycholate hydrolysis by bile salt hydrolase (EC 3.5.1.24), periplasmatic | Water + Taurodeoxycholic acid -> deoxycholic acid + Taurine | periplasm | - | - | -

Genes: A13C_RS16570, A13C_RS08530